Lysine metabolism in Bacillus cereus VD214
Subsystem of AGORA2 Bacillus cereus VD214, a genome-scale metabolic model of Bacillus cereus VD214, version 2.01. It holds 15 reactions and 31 genes.

- L-3-Aminobutyryl-CoA + H+ -> crotonoyl-CoA(4-) + Ammonium in the cytosol. 3-aminobutyryl-CoA ammonia-lyase (EC 4.3.1.14), encoded by WP_000658443.1.
- N2-Acetyl-L-aminoadipyl-delta-phosphate + NADPH -> N2-Acetyl-L-aminoadipate semialdehyde + NADP+ + phosphate in the cytosol. Lysine biosynthesis AAA pathway 2/AcetylCoA to Lysine, encoded by WP_000414844.1 or WP_000039420.1 or IKI_RS16265 or IKI_RS09325.
- H2O + Lysopine + NADP+ <-> H+ + L-lysine + NADPH + Pyruvate in the cytosol. N2-(D-1-carboxylethyl)-L-lysine:NADP+ oxidoreductase (L-lysine-forming), encoded by WP_000956246.1 or IKI_RS12080 or IKI_RS17980 or IKI_RS25695 or WP_000027277.1 or WP_001041316.1.
- L-lysine <-> (3S)-3,6-Diaminohexanoate in the cytosol. Lysine 2,3-aminomutase (EC 5.4.3.2), encoded by IKI_RS08740 or WP_000902144.1.
- H+ + L-lysine -> 1,5-Diaminopentane + CO2 in the cytosol. lysine decarboxylase (EC 4.1.1.18), encoded by WP_001072284.1 or WP_000084886.1 or IKI_RS17075.
- H2O + L-lysine + O2 -> L-allysine + Hydrogen peroxide + Ammonium in the cytosol. L-lysine:oxygen 6-oxidoreductase (deaminating), encoded by IKI_RS11290.
- L-Aspartate 4-semialdehyde + Pyruvate <-> 4-hydroxy-tetrahydrodipicolinate + H2O + H+ in the cytosol. 4-hydroxy-tetrahydrodipicolinate synthase, encoded by 1053245.3.4061.peg.
- 4-hydroxy-tetrahydrodipicolinate + H+ + NADH <-> H2O + NAD+ + 2,3,4,5-Tetrahydrodipicolinate in the cytosol. 4-hydroxy-tetrahydrodipicolinate reductase, encoded by 1053245.3.1766.peg.
- L-glutamate + H2O + H+ + 2,3,4,5-Tetrahydrodipicolinate -> LL-2,6-Diaminoheptanedioate + 2-Oxoglutarate in the cytosol. L,L-diaminopimelate aminotransferase (irreversible), encoded by 1053245.3.4246.peg.
- LL-2,6-Diaminoheptanedioate <-> meso-2,6-Diaminoheptanedioate in the cytosol. diaminopimelate epimerase (EC 5.1.1.7), encoded by WP_000077373.1 or IKI_RS21975 or WP_000361299.1.
- meso-2,6-Diaminoheptanedioate + H+ -> CO2 + L-lysine in the cytosol. diaminopimelate decarboxylase (EC 4.1.1.20), encoded by 1053245.3.2544_22.peg or 1053245.3.3279_21.peg.
- 2-Oxoglutarate + N6-Acetyl-LL-2,6-diaminoheptanedioate <-> N Acetyl L 2 amino 6 oxopimelate + L-glutamate in the cytosol. Acetyl-L,L-diaminopimelate aminotransferase (EC 2.6.1.-), encoded by 1053245.3.4245.peg.
- D-lysine <-> 2,5-Diaminohexanoate in the cytosol. D-2,6-Diaminohexanoic acid 5,6-aminomutase, encoded by WP_001011873.1 or WP_000712951.1.
- H2O + N6-Acetyl-LL-2,6-diaminoheptanedioate -> LL-2,6-Diaminoheptanedioate + Acetate in the cytosol. N-acetyl-L,L-diaminopimelate deacetylase irreversible, encoded by 1053245.3.5192_17.peg.
- 2-Oxocarboxylate + D-lysine <-> 6-amino-2-oxohexanoic acid + D-Amino acid + H+ in the cytosol. D-Lysine:2-oxocarboxylate aminotransferase, encoded by WP_000648378.1 or WP_002040014.1.

Genes: 1053245.3.4246.peg, WP_000658443.1, 1053245.3.1766.peg, 1053245.3.4061.peg, WP_000414844.1, WP_000039420.1, IKI_RS16265, IKI_RS09325, 1053245.3.4245.peg, WP_000956246.1, IKI_RS12080, IKI_RS17980, IKI_RS25695, WP_000027277.1, WP_001041316.1, WP_001011873.1, WP_000712951.1, 1053245.3.5192_17.peg, 1053245.3.2544_22.peg, 1053245.3.3279_21.peg, WP_000077373.1, IKI_RS21975, WP_000361299.1, WP_000648378.1, WP_002040014.1, IKI_RS08740, WP_000902144.1, WP_001072284.1, WP_000084886.1, IKI_RS17075, IKI_RS11290